# Cardiolipin Biosynthesis CL(a-13:0/i-13:0/19:0/24:0) (PW386467)

Organism: Homo sapiens
Category: Metabolic

## Description
Cardiolipin (CL) is an important component of the inner mitochondrial membrane where it constitutes about 20% of the total lipid composition. It is essential for the optimal function of numerous enzymes that are involved in mitochondrial energy metabolism (Wikipedia). Cardiolipin biosynthesis occurs mainly in the mitochondria, but there also exists an alternative synthesis route for CDP-diacylglycerol that takes place in the endoplasmic reticulum. This second route may supplement this pathway. All membrane-localized enzymes are coloured dark green in the image. First, dihydroxyacetone phosphate (or glycerone phosphate) from glycolysis is used by the cytosolic enzyme glycerol-3-phosphate dehydrogenase [NAD(+)] to synthesize sn-glycerol 3-phosphate. Second, the mitochondrial outer membrane enzyme glycerol-3-phosphate acyltransferase esterifies an acyl-group to the sn-1 position of sn-glycerol 3-phosphate to form 1-acyl-sn-glycerol 3-phosphate (lysophosphatidic acid or LPA). Third, the enzyme 1-acyl-sn-glycerol-3-phosphate acyltransferase converts LPA into phosphatidic acid (PA or 1,2-diacyl-sn-glycerol 3-phosphate) by esterifying an acyl-group to the sn-2 position of the glycerol backbone. PA is then transferred to the inner mitochondrial membrane to continue cardiolipin synthesis. Fourth, magnesium-dependent phosphatidate cytidylyltransferase catalyzes the conversion of PA into CDP-diacylglycerol. Fifth, CDP-diacylglycerol--glycerol-3-phosphate 3-phosphatidyltransferase synthesizes phosphatidylglycerophosphate (PGP). Sixth, phosphatidylglycerophosphatase and protein-tyrosine phosphatase dephosphorylates PGP to form phosphatidylglycerol (PG). Last, cardiolipin synthase catalyzes the synthesis of cardiolipin by transferring a phosphatidyl group from a second CDP-diacylglycerol to PG. It requires a divalent metal cation cofactor.

## Reactions among these elements
1. Dihydroxyacetone phosphate + NADH => Glycerol 3-phosphate + NAD; catalysed by Glycerol-3-phosphate dehydrogenase [NAD(+)], cytoplasmic (GPD1)
2. Anteisotridecanoyl-CoA + Glycerol 3-phosphate => Coenzyme A + LysoPA(a-13:0/0:0); catalysed by Glycerol-3-phosphate acyltransferase (GPAM)
3. LysoPA(a-13:0/0:0) + Isotridecanoyl-CoA => PA(a-13:0/i-13:0) + Coenzyme A; catalysed by 1-Acyl-sn-glycerol-3-phosphate acyltransferase epsilon (AGPAT5)
4. Cytidine triphosphate + PA(a-13:0/i-13:0) => Pyrophosphate + CDP-DG(a-13:0/i-13:0); catalysed by Phosphatidate cytidylyltransferase 2 (CDS2)
5. CDP-DG(a-13:0/i-13:0) + Glycerol 3-phosphate => PGP(a-13:0/i-13:0) + Cytidine monophosphate; catalysed by CDP-diacylglycerol--glycerol-3-phosphate 3-phosphatidyltransferase, mitochondrial (PGS1)

## Proteins
Glycerol-3-phosphate dehydrogenase [NAD(+)], cytoplasmic (GPD1, P21695); 1-Acyl-sn-glycerol-3-phosphate acyltransferase epsilon (AGPAT5, Q9NUQ2); Phosphatidate cytidylyltransferase 2 (CDS2, O95674); CDP-diacylglycerol--glycerol-3-phosphate 3-phosphatidyltransferase, mitochondrial (PGS1, Q32NB8); Phosphatidylglycerophosphatase and protein-tyrosine phosphatase 1 (PTPMT1, Q8WUK0); Cardiolipin synthase (CRLS1, Q9UJA2); Glycerol-3-phosphate acyltransferase

## Genes in the diagram
GPAM

## Metabolites
Anteisotridecanoyl-CoA; CDP-DG(a-13:0/i-13:0); Coenzyme A; Cytidine monophosphate; Cytidine triphosphate; Dihydroxyacetone phosphate; Glycerol 3-phosphate; Hydrogen Ion; Isotridecanoyl-CoA; LysoPA(a-13:0/0:0); NAD; NADH; PA(a-13:0/i-13:0); PG(16:0/16:0); PGP(a-13:0/i-13:0); Phosphate; Pyrophosphate; Water

## References
PMID 16678169, PMID 21173190, PMID 22409430, PMID 18238778, PMID 16460752